431947.7 (emmamglass/ProbioticsAndWomensHealth): Glyoxylate and dicarboxylate metabolism
Organism: Porphyromonas gingivalis ATCC 33277
5 reactions and 10 genes.
The model file names no subsystems; reactions are grouped by the subsystem or pathway that their identifiers have in BiGG, VMH, KEGG or MetaCyc, so a group may be only a fragment of its pathway.
Identifiers like saci:Sinac_1445 are KEGG genes, often of other species, which seem to stand in for this genome's matching genes.

- Glycolate + O2 → H2O2 + Glyoxalate in the cytosol. (S)-2-Hydroxy-Acid Oxidase (EC 1.1.3.15), encoded by saci:Sinac_1445 or bbev:BBEV_1184.
- NAD + Glycolate ⇌ NADH + Glyoxalate + H+ in the cytosol. Glycolate dehydrogenase (NAD) (EC 1.1.1.26, 1.1.1.29, 1.1.99.14), encoded by pgn:PGN_0936 or pgn:PGN_0125.
- NAD + Formate → NADH + CO2 in the cytosol. Nad+ Oxidoreductase (EC 1.17.1.9, 1.2.1.2), encoded by tos:Theos_1375.
- NAD + Glycine + Tetrahydrofolate ⇌ NADH + CO2 + NH3 + 5-10-Methylenetetrahydrofolate in the cytosol. Aminomethyltransferase (EC 1.4.4.2, 1.8.1.4, 2.1.2.10), encoded by pgi:PG_0950 or pgn:PGN_1094 or pgi:PG_1559 or pgn:PGN_0826.
- Ethylmalonyl-CoA ⇌ (2R)-ethylmalonyl-CoA in the cytosol. (2S)-ethylmalonyl-CoA epimerase (EC 5.1.99.1), encoded by pgi:PG_1613.